# Cardiolipin Biosynthesis CL(10:0/18:0/18:2(9Z,11Z)/i-21:0) (SMP0178620, PW180312)

Organism: Homo sapiens
Category: Metabolic

## Reactions among these elements
1. Dihydroxyacetone phosphate + NADH => Glycerol 3-phosphate + NAD; catalysed by Glycerol-3-phosphate dehydrogenase [NAD(+)], cytoplasmic (GPD1)
2. Decanoyl-CoA + Glycerol 3-phosphate => Coenzyme A + LysoPA(10:0/0:0); catalysed by Glycerol-3-phosphate acyltransferase (GPAM), glycerol-3-phosphate acyltransferase
3. LysoPA(10:0/0:0) + Stearoyl-CoA => Coenzyme A + PA(10:0/18:0); catalysed by 1-Acyl-sn-glycerol-3-phosphate acyltransferase epsilon

## Proteins
Glycerol-3-phosphate dehydrogenase [NAD(+)], cytoplasmic (GPD1, P21695); 1-Acyl-sn-glycerol-3-phosphate acyltransferase epsilon (AGPAT5, Q9NUQ2); Phosphatidate cytidylyltransferase 2 (CDS2, O95674); CDP-diacylglycerol--glycerol-3-phosphate 3-phosphatidyltransferase, mitochondrial (PGS1, Q32NB8); Phosphatidylglycerophosphatase and protein-tyrosine phosphatase 1 (PTPMT1, Q8WUK0); Cardiolipin synthase (CRLS1, Q9UJA2); Glycerol-3-phosphate acyltransferase

## Genes in the diagram
GPAM

## Metabolites
CDP-DG(10:0/18:0); CDP-DG(18:2(9Z,11Z)/i-21:0); Coenzyme A; Cytidine monophosphate; Cytidine triphosphate; Decanoyl-CoA; Dihydroxyacetone phosphate; Glycerol 3-phosphate; Hydrogen Ion; LysoPA(10:0/0:0); NAD; NADH; PA(10:0/18:0); PG(16:0/16:0); PGP(10:0/18:0); Phosphate; Pyrophosphate; Stearoyl-CoA; Water

## Description
Cardiolipin (CL) is an important component of the inner mitochondrial membrane where it constitutes about 20% of the total lipid composition. It is essential for the optimal function of numerous enzymes that are involved in mitochondrial energy metabolism (Wikipedia). Cardiolipin biosynthesis occurs mainly in the mitochondria, but there also exists an alternative synthesis route for CDP-diacylglycerol that takes place in the endoplasmic reticulum. This second route may supplement this pathway. All membrane-localized enzymes are coloured dark green in the image. First, dihydroxyacetone phosphate (or glycerone phosphate) from glycolysis is used by the cytosolic enzyme glycerol-3-phosphate dehydrogenase [NAD(+)] to synthesize sn-glycerol 3-phosphate. Second, the mitochondrial outer membrane enzyme glycerol-3-phosphate acyltransferase esterifies an acyl-group to the sn-1 position of sn-glycerol 3-phosphate to form 1-acyl-sn-glycerol 3-phosphate (lysophosphatidic acid or LPA). Third, the enzyme 1-acyl-sn-glycerol-3-phosphate acyltransferase converts LPA into phosphatidic acid (PA or 1,2-diacyl-sn-glycerol 3-phosphate) by esterifying an acyl-group to the sn-2 position of the glycerol backbone. PA is then transferred to the inner mitochondrial membrane to continue cardiolipin synthesis. Fourth, magnesium-dependent phosphatidate cytidylyltransferase catalyzes the conversion of PA into CDP-diacylglycerol. Fifth, CDP-diacylglycerol--glycerol-3-phosphate 3-phosphatidyltransferase synthesizes phosphatidylglycerophosphate (PGP). Sixth, phosphatidylglycerophosphatase and protein-tyrosine phosphatase dephosphorylates PGP to form phosphatidylglycerol (PG). Last, cardiolipin synthase catalyzes the synthesis of cardiolipin by transferring a phosphatidyl group from a second CDP-diacylglycerol to PG. It requires a divalent metal cation cofactor.

## References
PMID 16678169, PMID 21173190, PMID 22409430, PMID 18238778, PMID 16460752, PMID 24549054, PMID 7772607, PMID 14702039, PMID 17974005